SRR9222033.asm1 (Gibbons-Lab/2021_microbiome_course_data): Polyprenyl Metabolism
Organism: an organism or community that the file does not name
6 reactions and 4 genes.
The model file names no subsystems; reactions are grouped by the subsystem or pathway that their identifiers have in BiGG, VMH, KEGG or MetaCyc, so a group may be only a fragment of its pathway.

reaction | equation | compartment | EC | gene rule | PMID
HMEDS | 2-C-methyl-D-erythritol 2,4-cyclodiphosphate + 2 Reduced ferredoxin => 2 Oxidized ferredoxin + H2O + Hmbpp c | cytosol | - | k141_171_191 | -
HMEDR | 2 H+ + Hmbpp c + Nicotinamide adenine dinucleotide - reduced => H2O + Isopentenyl diphosphate + Nicotinamide adenine dinucleotide | cytosol | - | - | -
DPPS: Decaprenyl synthase | Farnesyl diphosphate + 7 Isopentenyl diphosphate => All trans Decaprenyl diphosphate + 7 Diphosphate | cytosol | 2.5.1.91 | k141_171_538 | -
UDPDPS: Undecaprenyl-diphosphate synthase | All trans Decaprenyl diphosphate + Isopentenyl diphosphate + H+ => Diphosphate + Undecaprenyl diphosphate | cytosol | - | k141_121_47 or k141_171_538 | -
IPDPUDCT | Geranylgeranyl diphosphate + 7 Isopentenyl diphosphate + H+ => 7 Diphosphate + Undecaprenyl diphosphate | cytosol | - | k141_121_47 | -
MECDPDH: 2C-methyl-D-erythritol 2,4 cyclodiphosphate dehydratase | 2-C-methyl-D-erythritol 2,4-cyclodiphosphate + H+ => 1-hydroxy-2-methyl-2-(E)-butenyl 4-diphosphate + H2O | cytosol | - | k141_171_542 | -

Genes: k141_171_538, k141_171_191, k141_121_47, k141_171_542